P1_D1 (Mvgnu/glyclact): Valine, leucine, and isoleucine metabolism
Organism: an organism or community that the file does not name
18 reactions and 22 genes.
The model file names no subsystems; reactions are grouped by the subsystem or pathway that their identifiers have in BiGG, VMH, KEGG or MetaCyc, so a group may be only a fragment of its pathway.

reaction | equation | compartment | EC | gene rule | PMID
DHAD1: Dihydroxy-acid dehydratase (2,3-dihydroxy-3-methylbutanoate) | (R)-2,3-Dihydroxy-3-methylbutanoate => 3-Methyl-2-oxobutanoate + H2O | cytosol | 4.2.1.9 | LEKOLBFH_04620 | -
IPPS: 2-isopropylmalate synthase | 3-Methyl-2-oxobutanoate + Acetyl-CoA + H2O => 3-Carboxy-3-hydroxy-4-methylpentanoate + CoA + H+ | cytosol | 2.3.3.13 | LEKOLBFH_03150 | -
IPPMIb: 2-isopropylmalate hydratase | 2-Isopropylmaleate + H2O <=> 3-Carboxy-3-hydroxy-4-methylpentanoate | cytosol | 4.2.1.33 | LEKOLBFH_03152 or (LEKOLBFH_03152 and LEKOLBFH_03153) | -
VALTA: Valine transaminase | 2-Oxoglutarate + L-Valine <=> 3-Methyl-2-oxobutanoate + L-Glutamate | cytosol | 2.6.1.42, 2.6.1.6 | LEKOLBFH_04621 | -
VPAMTr: Valine-pyruvate aminotransferase | 3-Methyl-2-oxobutanoate + L-Alanine <=> Pyruvate + L-Valine | cytosol | 2.6.1.66 | LEKOLBFH_01574 or LEKOLBFH_02989 | -
ACHBS: 2-aceto-2-hydroxybutanoate synthase | 2-Oxobutanoate + H+ + Pyruvate => (S)-2-Aceto-2-hydroxybutanoate + CO2 | cytosol | 2.2.1.6 | (LEKOLBFH_01702 and LEKOLBFH_01703) or (LEKOLBFH_03146 and LEKOLBFH_03147) or (LEKOLBFH_04622 and LEKOLBFH_04623) | -
KARA2: Ketol-acid reductoisomerase (2-Acetolactate) | (S)-2-Aceto-2-hydroxybutanoate + H+ + NADPH <=> (R)-2,3-Dihydroxy-3-methylpentanoate + NADP+ | cytosol | 1.1.1.86 | LEKOLBFH_04616 | -
DHAD2: Dihydroxy-acid dehydratase (2,3-dihydroxy-3-methylpentanoate) | (R)-2,3-Dihydroxy-3-methylpentanoate => (S)-3-Methyl-2-oxopentanoate + H2O | cytosol | 4.2.1.9 | LEKOLBFH_04620 | -
ILETA: Isoleucine transaminase | 2-Oxoglutarate + L-Isoleucine <=> (S)-3-Methyl-2-oxopentanoate + L-Glutamate | cytosol | 2.6.1.42 | LEKOLBFH_04621 | -
LEUTAi: Leucine transaminase (irreversible) | 4-Methyl-2-oxopentanoate + L-Glutamate => 2-Oxoglutarate + L-Leucine | cytosol | 2.6.1.42, 2.6.1.6, 2.6.1.67 | LEKOLBFH_04243 or LEKOLBFH_04621 | -
ACLS: Acetolactate synthase | H+ + 2 Pyruvate => (S)-2-Acetolactate + CO2 | cytosol | 2.2.1.6 | LEKOLBFH_04623 or (LEKOLBFH_01702 and LEKOLBFH_01703) or (LEKOLBFH_03146 and LEKOLBFH_03147) or (LEKOLBFH_04622 and LEKOLBFH_04623) | -
KARA1: Ketol-acid reductoisomerase (2,3-dihydroxy-3-methylbutanoate) | (R)-2,3-Dihydroxy-3-methylbutanoate + NADP+ <=> (S)-2-Acetolactate + H+ + NADPH | cytosol | 1.1.1.383, 1.1.1.86 | LEKOLBFH_04616 | -
IPMD: 3-isopropylmalate dehydrogenase | 3-Carboxy-2-hydroxy-4-methylpentanoate + NAD+ => 3-Carboxy-4-methyl-2-oxopentanoate + H+ + NADH | cytosol | 1.1.1.85 | LEKOLBFH_02723 or LEKOLBFH_03151 | -
OMCDC: 2-Oxo-4-methyl-3-carboxypentanoate decarboxylation | 3-Carboxy-4-methyl-2-oxopentanoate + H+ => 4-Methyl-2-oxopentanoate + CO2 | cytosol | 1.1.1.85 | LEKOLBFH_03151 (can also be spontaneous) | -
IPPMIa: 3-isopropylmalate dehydratase | 3-Carboxy-2-hydroxy-4-methylpentanoate <=> 2-Isopropylmaleate + H2O | cytosol | 4.2.1.33 | LEKOLBFH_03152 or (LEKOLBFH_03152 and LEKOLBFH_03153) | -
MMSAD1: Methylmalonate semialdehyde dehydrogenase | 2-Methyl-3-oxopropanoate + CoA + NAD+ => CO2 + NADH + Propanoyl-CoA | cytosol | 1.2.1.27 | - | -
THRD_L: L-threonine deaminase | L-Threonine => 2-Oxobutanoate + Ammonium | cytosol | 4.3.1.19 | LEKOLBFH_02708 or LEKOLBFH_03738 or LEKOLBFH_04059 or LEKOLBFH_04619 or LEKOLBFH_04669 | -
ilvg: Isoleucine biosynthesi step i | 2-Oxobutanoate + Hydroxy ethyl Thiamin diphosphate => (S)-2-Aceto-2-hydroxybutanoate + Thiamine diphosphate | cytosol | - | LEKOLBFH_04623 or (LEKOLBFH_01702 and LEKOLBFH_01703) or (LEKOLBFH_03146 and LEKOLBFH_03147) | -